A KEGG organism pathway
Organism: Virgibacillus sp. SK37 (Prokaryotes > Bacteria > Bacilli > Virgibacillus)
Derived from the reference map by orthology, which does not show that the pathway is active here.

Genes:
  X953_10790: 30S ribosomal protein S1 [K02945]
  X953_11795: 30S ribosomal protein S2 [K02967]
  X953_00710: 30S ribosomal protein S3 [K02982]
  X953_08470: 30S ribosomal protein S4 [K02986]
  X953_00765: 30S ribosomal protein S5 [K02988]
  X953_19685: 30S ribosomal protein S6 [K02990]
  X953_00660: 30S ribosomal protein S7 [K02992]
  X953_00750: 30S ribosomal protein S8 [K02994]
  X953_00855: 30S ribosomal protein S9 [K02996]
  X953_00675: 30S ribosomal protein S10 [K02946]
  X953_00810: 30S ribosomal protein S11 [K02948]
  X953_00655: 30S ribosomal protein S12 [K02950]
  X953_00805: 30S ribosomal protein S13 [K02952]
  rpsN (X953_00745): 30S ribosomal protein S14 [K02954]
  X953_11700: 30S ribosomal protein S15 [K02956]
  rpsP (X953_12070): 30S ribosomal protein S16 [K02959]
  X953_00725: 30S ribosomal protein S17 [K02961]
  X953_19675: 30S ribosomal protein S18 [K02963]
  X953_00700: 30S ribosomal protein S19 [K02965]
  X953_09560: 30S ribosomal protein S20 [K02968]
  X953_09630: 30S ribosomal protein S21 [K02970]
  X953_00620: 50S ribosomal protein L1 [K02863]
  rplB (X953_00695): 50S ribosomal protein L2 [K02886]
  X953_00680: 50S ribosomal protein L3 [K02906]
  X953_00685: 50S ribosomal protein L4 [K02926]
  X953_00740: 50S ribosomal protein L5 [K02931]
  X953_00755: 50S ribosomal protein L6 [K02933]
  rplL (X953_00630): 50S ribosomal protein L7/L12 [K02935]
  X953_19655: 50S ribosomal protein L9 [K02939]
  X953_00625: 50S ribosomal protein L10 [K02864]
  X953_00615: 50S ribosomal protein L11 [K02867]
  X953_00850: 50S ribosomal protein L13 [K02871]
  X953_00730: 50S ribosomal protein L14 [K02874]
  X953_00775: 50S ribosomal protein L15 [K02876]
  X953_00715: 50S ribosomal protein L16 [K02878]
  X953_00820: 50S ribosomal protein L17 [K02879]
  X953_00760: 50S ribosomal protein L18 [K02881]
  rplS (X953_12045): 50S ribosomal protein L19 [K02884]
  X953_08820: 50S ribosomal protein L20 [K02887]
  X953_09195: 50S ribosomal protein L21 [K02888]
  X953_00705: 50S ribosomal protein L22 [K02890]
  X953_00690: 50S ribosomal protein L23 [K02892]
  X953_00735: 50S ribosomal protein L24 [K02895]
  X953_00355: 50S ribosomal protein L25 [K02897]
  X953_09205: 50S ribosomal protein L27 [K02899]
  X953_12160: 50S ribosomal protein L28 [K02902]
  X953_00720: 50S ribosomal protein L29 [K02904]
  X953_00770: 50S ribosomal protein L30 [K02907]
  rpmE2 (X953_17395): 50S ribosomal protein L31 [K02909]
  rpmF (X953_12450): 50S ribosomal protein L32 [K02911]
  X953_09845: 50S ribosomal protein L33 [K02913]
  rpmI (X953_08815): 50S ribosomal protein L35 [K02916]
  rpmJ (X953_00800): 50S ribosomal protein L36 [K02919]
  X953_00650: 50S ribosomal protein L7 [K07590]
  X953_00790: KOW domain-containing protein [K02875]
  X953_00515: 16S ribosomal RNA [K01977]
  X953_07535: 16S ribosomal RNA [K01977]
  X953_03135: 16S ribosomal RNA [K01977]
  X953_08285: 16S ribosomal RNA [K01977]
  X953_01115: 16S ribosomal RNA [K01977]
  X953_04110: 16S ribosomal RNA [K01977]
  X953_13185: 16S ribosomal RNA [K01977]
  X953_00520: 23S ribosomal RNA [K01980]
  X953_01130: 23S ribosomal RNA [K01980]
  X953_03140: 23S ribosomal RNA [K01980]
  X953_04115: 23S ribosomal RNA [K01980]
  X953_08290: 23S ribosomal RNA [K01980]
  X953_13180: 23S ribosomal RNA [K01980]
  X953_07540: 23S ribosomal RNA [K01980]
  X953_00525: 5S ribosomal RNA [K01985]
  X953_04120: 5S ribosomal RNA [K01985]
  X953_03145: 5S ribosomal RNA [K01985]
  X953_01135: 5S ribosomal RNA [K01985]
  X953_08295: 5S ribosomal RNA [K01985]
  X953_07545: 5S ribosomal RNA [K01985]
  X953_13175: 5S ribosomal RNA [K01985]

This pathway is Ribosome - Virgibacillus sp. SK37.
KEGG pathway vir03010
Class: Genetic Information Processing > Translation
